D-Alanine metabolism in Cupriavidus metallidurans CH34
Subsystem of KBase model GCF_000196015.1, a genome-scale metabolic model of Cupriavidus metallidurans CH34. It holds 3 reactions and 2 genes.
The model file names no subsystems; reactions are grouped by the subsystem or pathway that their identifiers have in BiGG, VMH, KEGG or MetaCyc, so a group may be only a fragment of its pathway.

- L-Alanine <=> D-Alanine in the cytosol. alanine racemase (EC 5.1.1.1), encoded by RMET_RS07055. KEGG R00401.
- 2-Oxoglutarate + D-Alanine <=> Pyruvate + D-Glutamate in the cytosol. D-Alanine:2-oxoglutarate aminotransferase (EC 2.6.1.21), encoded by RMET_RS11290. KEGG R01148.
- ATP + 2 D-Alanine => ADP + Phosphate + H+ + Ala-Ala in the cytosol. D-AlanineD-Alanine ligase (ADP-forming) (EC 6.3.2.4), no gene assigned. KEGG R01150.

Genes: RMET_RS11290, RMET_RS07055